Ochrobactrum_A_rhizosphaerae_MAG_03__testmultiplegenomes.RAST.fbamodel (TheMEMOLab/SalmonMicrobialGenomeAtlas_SMGA): Reactions with no subsystem (part 2 of 3)
Organism: an organism or community that the file does not name
267 reactions and 179 genes.

88. Phosphatidylserine syntase (n-C14:0) (rxn09206_c0), EC 2.7.8.8
   L-Serine + CDP-1,2-ditetradecanoylglycerol → CMP + 2 H+ + phosphatidylserine ditetradecanoyl  (cytosol_0)
   Genes: Ochrobactrum_A_rhizosphaerae_MAG_03__testmultiplegenomes.RAST.CDS.3576

89. Phosphatidylserine decarboxylase (n-C14:0) (rxn09198_c0), EC 4.1.1.65
   2 H+ + phosphatidylserine ditetradecanoyl → CO2 + phosphatidylethanolamine ditetradecanoyl  (cytosol_0)
   Genes: Ochrobactrum_A_rhizosphaerae_MAG_03__testmultiplegenomes.RAST.CDS.3575

90. Phosphatidylserine syntase (n-C16:1) (rxn09209_c0), EC 2.7.8.8
   L-Serine + CDP-1,2-dihexadec-9-enoylglycerol → CMP + 2 H+ + phosphatidylserine dihexadec-9-enoyl  (cytosol_0)
   Genes: Ochrobactrum_A_rhizosphaerae_MAG_03__testmultiplegenomes.RAST.CDS.3576

91. Phosphatidylserine decarboxylase (n-C16:1) (rxn09201_c0), EC 4.1.1.65
   2 H+ + phosphatidylserine dihexadec-9-enoyl → CO2 + phosphatidylethanolamine dihexadec-9enoyl  (cytosol_0)
   Genes: Ochrobactrum_A_rhizosphaerae_MAG_03__testmultiplegenomes.RAST.CDS.3575

92. anteisopentadecanoyl-CDPdiacylglycerol-serine O-phosphatidyltransferase (rxn10230_c0), EC 2.7.8.8
   L-Serine + CDP-1,2-dianteisopentadecanoylglycerol → CMP + 2 H+ + Dianteisopentadecanoylphosphatidylserine  (cytosol_0)
   Genes: Ochrobactrum_A_rhizosphaerae_MAG_03__testmultiplegenomes.RAST.CDS.3576

93. anteisopentadecanoyl-phosphatidylserine decarboxylase (rxn10236_c0), EC 4.1.1.65
   2 H+ + Dianteisopentadecanoylphosphatidylserine → CO2 + Dianteisopentadecanoylphosphatidylethanolamine  (cytosol_0)
   Genes: Ochrobactrum_A_rhizosphaerae_MAG_03__testmultiplegenomes.RAST.CDS.3575

94. anteisoheptadecanoyl-CDPdiacylglycerol-serine O-phosphatidyltransferase (rxn10227_c0), EC 2.7.8.8
   L-Serine + CDP-1,2-dianteisoheptadecanoylglycerol → CMP + 2 H+ + Dianteisoheptadecanoylphosphatidylserine  (cytosol_0)
   Genes: Ochrobactrum_A_rhizosphaerae_MAG_03__testmultiplegenomes.RAST.CDS.3576

95. anteisoheptadecanoyl-phosphatidylserine decarboxylase (rxn10233_c0), EC 4.1.1.65
   2 H+ + Dianteisoheptadecanoylphosphatidylserine → CO2 + Dianteisoheptadecanoylphosphatidylethanolamine  (cytosol_0)
   Genes: Ochrobactrum_A_rhizosphaerae_MAG_03__testmultiplegenomes.RAST.CDS.3575

96. Phosphatidylserine syntase (n-C18:0) (rxn09210_c0), EC 2.7.8.8
   L-Serine + CDP-1,2-dioctadecanoylglycerol → CMP + 2 H+ + phosphatidylserine dioctadecanoyl  (cytosol_0)
   Genes: Ochrobactrum_A_rhizosphaerae_MAG_03__testmultiplegenomes.RAST.CDS.3576

97. Phosphatidylserine decarboxylase (n-C18:0) (rxn09202_c0), EC 4.1.1.65
   2 H+ + phosphatidylserine dioctadecanoyl → CO2 + phosphatidylethanolamine dioctadecanoyl  (cytosol_0)
   Genes: Ochrobactrum_A_rhizosphaerae_MAG_03__testmultiplegenomes.RAST.CDS.3575

98. Phosphatidylserine syntase (n-C12:0) (rxn09205_c0), EC 2.7.8.8
   L-Serine + CDP-1,2-didodecanoylglycerol → CMP + 2 H+ + phosphatidylserine didodecanoyl  (cytosol_0)
   Genes: Ochrobactrum_A_rhizosphaerae_MAG_03__testmultiplegenomes.RAST.CDS.3576

99. Phosphatidylserine decarboxylase (n-C12:0) (rxn09197_c0), EC 4.1.1.65
   2 H+ + phosphatidylserine didodecanoyl → CO2 + phosphatidylethanolamine didodecanoyl  (cytosol_0)
   Genes: Ochrobactrum_A_rhizosphaerae_MAG_03__testmultiplegenomes.RAST.CDS.3575

100. isopentadecanoyl-CDPdiacylglycerol-serine O-phosphatidyltransferase (rxn10229_c0), EC 2.7.8.8
   L-Serine + CDP-1,2-diisopentadecanoylglycerol → CMP + 2 H+ + Diisopentadecanoylphosphatidylserine  (cytosol_0)
   Genes: Ochrobactrum_A_rhizosphaerae_MAG_03__testmultiplegenomes.RAST.CDS.3576

101. isopentadecanoyl-phosphatidylserine decarboxylase (rxn10235_c0), EC 4.1.1.65
   2 H+ + Diisopentadecanoylphosphatidylserine → CO2 + Diisopentadecanoylphosphatidylethanolamine  (cytosol_0)
   Genes: Ochrobactrum_A_rhizosphaerae_MAG_03__testmultiplegenomes.RAST.CDS.3575

102. isoheptadecanoyl-CDPdiacylglycerol-serine O-phosphatidyltransferase (rxn10226_c0), EC 2.7.8.8
   L-Serine + CDP-1,2-diisoheptadecanoylglycerol → CMP + 2 H+ + Diisoheptadecanoylphosphatidylserine  (cytosol_0)
   Genes: Ochrobactrum_A_rhizosphaerae_MAG_03__testmultiplegenomes.RAST.CDS.3576

103. isoheptadecanoyl-phosphatidylserine decarboxylase (rxn10232_c0), EC 4.1.1.65
   2 H+ + Diisoheptadecanoylphosphatidylserine → CO2 + Diisoheptadecanoylphosphatidylethanolamine  (cytosol_0)
   Genes: Ochrobactrum_A_rhizosphaerae_MAG_03__testmultiplegenomes.RAST.CDS.3575

104. Phosphatidylserine syntase (n-C18:1) (rxn09211_c0), EC 2.7.8.8
   L-Serine + CDP-1,2-dioctadec-11-enoylglycerol → CMP + 2 H+ + phosphatidylserine dioctadec-11-enoyl  (cytosol_0)
   Genes: Ochrobactrum_A_rhizosphaerae_MAG_03__testmultiplegenomes.RAST.CDS.3576

105. Phosphatidylserine decarboxylase (n-C18:1) (rxn09203_c0), EC 4.1.1.65
   2 H+ + phosphatidylserine dioctadec-11-enoyl → CO2 + phosphatidylethanolamine dioctadec-11-enoyl  (cytosol_0)
   Genes: Ochrobactrum_A_rhizosphaerae_MAG_03__testmultiplegenomes.RAST.CDS.3575

106. Phosphatidylserine syntase (n-C14:1) (rxn09207_c0), EC 2.7.8.8
   L-Serine + CDP-1,2-ditetradec-7-enoylglycerol → CMP + 2 H+ + phosphatidylserine ditetradec-7-enoyl  (cytosol_0)
   Genes: Ochrobactrum_A_rhizosphaerae_MAG_03__testmultiplegenomes.RAST.CDS.3576

107. Phosphatidylserine decarboxylase (n-C14:1) (rxn09199_c0), EC 4.1.1.65
   2 H+ + phosphatidylserine ditetradec-7-enoyl → CO2 + phosphatidylethanolamine ditetradec-7-enoyl  (cytosol_0)
   Genes: Ochrobactrum_A_rhizosphaerae_MAG_03__testmultiplegenomes.RAST.CDS.3575

108. Phosphatidylserine syntase (n-C16:0) (rxn09208_c0), EC 2.7.8.8
   L-Serine + CDP-1,2-dihexadecanoylglycerol → CMP + 2 H+ + phosphatidylserine dihexadecanoyl  (cytosol_0)
   Genes: Ochrobactrum_A_rhizosphaerae_MAG_03__testmultiplegenomes.RAST.CDS.3576

109. Phosphatidylserine decarboxylase (n-C16:0) (rxn09200_c0), EC 4.1.1.65
   2 H+ + phosphatidylserine dihexadecanoyl → CO2 + phosphatidylethanolamine dihexadecanoyl  (cytosol_0)
   Genes: Ochrobactrum_A_rhizosphaerae_MAG_03__testmultiplegenomes.RAST.CDS.3575

110. apolipoprotein N-acyltransferase (phosphatidylethanolamine, periplasm) (rxn08119_c0)
   applipoprotein + phosphatidylethanolamine dihexadecanoyl ⇌ H+ + Lipoprotein + 2-Acyl-sn-glycero-3-phosphoethanolamine (n-C16:0)  (cytosol_0)
   Genes: Ochrobactrum_A_rhizosphaerae_MAG_03__testmultiplegenomes.RAST.CDS.3120

111. apolipoprotein N-acyltransferase (phosphatidylglycerol, periplasm) (rxn08120_c0)
   applipoprotein + Phosphatidylglycerol dihexadecanoyl ⇌ H+ + Lipoprotein + 2-Acyl-sn-glycero-3-phosphoglycerol hexadecanoyl  (cytosol_0)
   Genes: Ochrobactrum_A_rhizosphaerae_MAG_03__testmultiplegenomes.RAST.CDS.3120

112. Lysophospholipase L2 (2-acylglycerophosphoglycerol, n-C16:0) (rxn08848_c0), EC 3.1.1.5
   H2O + 2-Acyl-sn-glycero-3-phosphoglycerol hexadecanoyl ⇌ H+ + Palmitate + Glycerophosphoglycerol  (cytosol_0)
   Genes: Ochrobactrum_A_rhizosphaerae_MAG_03__testmultiplegenomes.RAST.CDS.3168 or Ochrobactrum_A_rhizosphaerae_MAG_03__testmultiplegenomes.RAST.CDS.730

113. Lysophospholipase L1 (2-acylglycerophosphoglycerol, n-C16:0) (periplasm) (rxn08813_c0), EC 3.1.1.5
   H2O + 1-Acyl-sn-glycero-3-phosphoglycerol hexadecanoyl ⇌ H+ + Palmitate + Glycerophosphoglycerol  (cytosol_0)
   Genes: Ochrobactrum_A_rhizosphaerae_MAG_03__testmultiplegenomes.RAST.CDS.3168 or Ochrobactrum_A_rhizosphaerae_MAG_03__testmultiplegenomes.RAST.CDS.730

114. Lysophospholipase L1 (2-acylglycerophosphoethanolamine, n-C16:0) (periplasm) (rxn08806_c0), EC 3.1.1.5
   H2O + 1-Acyl-sn-glycero-3-phosphoethanolamine hexadecanoyl ⇌ H+ + Palmitate + Glycerophosphoethanolamine  (cytosol_0)
   Genes: Ochrobactrum_A_rhizosphaerae_MAG_03__testmultiplegenomes.RAST.CDS.3168 or Ochrobactrum_A_rhizosphaerae_MAG_03__testmultiplegenomes.RAST.CDS.730

115. Lysophospholipase L2 (2-acylglycerophosphoethanolamine, n-C18:1) (rxn08844_c0), EC 3.1.1.5
   H2O + 2-Acyl-sn-glycero-3-phosphoethanolamine octadec-11-enoyl ⇌ H+ + Glycerophosphoethanolamine + octadecenoate  (cytosol_0)
   Genes: Ochrobactrum_A_rhizosphaerae_MAG_03__testmultiplegenomes.RAST.CDS.3168 or Ochrobactrum_A_rhizosphaerae_MAG_03__testmultiplegenomes.RAST.CDS.730

116. Lysophospholipase L2 (2-acylglycerophosphoethanolamine, n-C18:0) (rxn08843_c0), EC 3.1.1.5
   H2O + 2-Acyl-sn-glycero-3-phosphoethanolamine (n-C18:0) ⇌ H+ + Glycerophosphoethanolamine + ocdca  (cytosol_0)
   Genes: Ochrobactrum_A_rhizosphaerae_MAG_03__testmultiplegenomes.RAST.CDS.3168 or Ochrobactrum_A_rhizosphaerae_MAG_03__testmultiplegenomes.RAST.CDS.730

117. Lysophospholipase L1 (2-acylglycerophosphoethanolamine, n-C14:0) (periplasm) (rxn08804_c0), EC 3.1.1.5
   H2O + 1-Acyl-sn-glycero-3-phosphoethanolamine tetradecanoyl ⇌ H+ + Glycerophosphoethanolamine + Myristic acid  (cytosol_0)
   Genes: Ochrobactrum_A_rhizosphaerae_MAG_03__testmultiplegenomes.RAST.CDS.3168 or Ochrobactrum_A_rhizosphaerae_MAG_03__testmultiplegenomes.RAST.CDS.730

118. Lysophospholipase L1 (2-acylglycerophosphoethanolamine, n-C12:0) (periplasm) (rxn08803_c0), EC 3.1.1.5
   H2O + 1-Acyl-sn-glycero-3-phosphoethanolamine dodecanoyl ⇌ H+ + Glycerophosphoethanolamine + ddca  (cytosol_0)
   Genes: Ochrobactrum_A_rhizosphaerae_MAG_03__testmultiplegenomes.RAST.CDS.3168 or Ochrobactrum_A_rhizosphaerae_MAG_03__testmultiplegenomes.RAST.CDS.730

119. Lysophospholipase L1 (2-acylglycerophosphoethanolamine, n-C14:1) (periplasm) (rxn08805_c0), EC 3.1.1.5
   H2O + 1-Acyl-sn-glycero-3-phosphoethanolamine tetradec-7-enoyl ⇌ H+ + Glycerophosphoethanolamine + tetradecenoate  (cytosol_0)
   Genes: Ochrobactrum_A_rhizosphaerae_MAG_03__testmultiplegenomes.RAST.CDS.3168 or Ochrobactrum_A_rhizosphaerae_MAG_03__testmultiplegenomes.RAST.CDS.730

120. Lysophospholipase L2 (2-acylglycerophosphoethanolamine, n-C16:1) (rxn08842_c0), EC 3.1.1.5
   H2O + 2-Acyl-sn-glycero-3-phosphoethanolamine hexadec-9-enoyl ⇌ H+ + Glycerophosphoethanolamine + hexadecenoate  (cytosol_0)
   Genes: Ochrobactrum_A_rhizosphaerae_MAG_03__testmultiplegenomes.RAST.CDS.3168 or Ochrobactrum_A_rhizosphaerae_MAG_03__testmultiplegenomes.RAST.CDS.730

121. Lysophospholipase L1 (2-acylglycerophosphoglycerol, n-C16:1) (periplasm) (rxn08814_c0), EC 3.1.1.5
   H2O + 1-Acyl-sn-glycero-3-phosphoglycerol hexadec-9-enoyl ⇌ H+ + Glycerophosphoglycerol + hexadecenoate  (cytosol_0)
   Genes: Ochrobactrum_A_rhizosphaerae_MAG_03__testmultiplegenomes.RAST.CDS.3168 or Ochrobactrum_A_rhizosphaerae_MAG_03__testmultiplegenomes.RAST.CDS.730

122. Glycerophosphodiester phosphodiesterase (Glycerophosphoglycerol) (rxn08669_c0), EC 3.1.4.46
   H2O + Glycerophosphoglycerol → H+ + Glycerol-3-phosphate + Glycerol  (cytosol_0)
   Genes: Ochrobactrum_A_rhizosphaerae_MAG_03__testmultiplegenomes.RAST.CDS.3261 or Ochrobactrum_A_rhizosphaerae_MAG_03__testmultiplegenomes.RAST.CDS.2923 or Ochrobactrum_A_rhizosphaerae_MAG_03__testmultiplegenomes.RAST.CDS.587

123. anteisoheptadecanoyl-CDPdiacylglycerol:sn-glycerol-3-phosphate 3-phosphatidyltransferase (rxn10260_c0), EC 2.7.8.5
   Glycerol-3-phosphate + CDP-1,2-dianteisoheptadecanoylglycerol ⇌ CMP + Dianteisoheptadecanoylphosphatidylglycerophosphate  (cytosol_0)
   Genes: Ochrobactrum_A_rhizosphaerae_MAG_03__testmultiplegenomes.RAST.CDS.2360

124. Phosphatidylglycerol synthase (n-C14:0) (rxn09109_c0), EC 2.7.8.5
   Glycerol-3-phosphate + CDP-1,2-ditetradecanoylglycerol ⇌ CMP + Phosphatidylglycerophosphate ditetradecanoyl  (cytosol_0)
   Genes: Ochrobactrum_A_rhizosphaerae_MAG_03__testmultiplegenomes.RAST.CDS.2360

125. isoheptadecanoyl-CDPdiacylglycerol:sn-glycerol-3-phosphate 3-phosphatidyltransferase (rxn10259_c0), EC 2.7.8.5
   Glycerol-3-phosphate + CDP-1,2-diisoheptadecanoylglycerol ⇌ CMP + Diisoheptadecanoylphosphatidylglycerophosphate  (cytosol_0)
   Genes: Ochrobactrum_A_rhizosphaerae_MAG_03__testmultiplegenomes.RAST.CDS.2360

126. glycerol-3-phosphate acyltransferase (C16:0) (rxn08549_c0), EC 2.3.1.15
   2 H+ + Glycerol-3-phosphate + Palmitoyl-ACP → ACP + 1-hexadecanoyl-sn-glycerol 3-phosphate  (cytosol_0)
   Genes: Ochrobactrum_A_rhizosphaerae_MAG_03__testmultiplegenomes.RAST.CDS.3591

127. Lysophospholipase L1 (2-acylglycerophosphotidate, n-C16:1) (periplasm) (rxn08800_c0), EC 3.1.1.5
   H2O + 1-hexadec-9-enoyl-sn-glycerol 3-phosphate ⇌ 2 H+ + Glycerol-3-phosphate + hexadecenoate  (cytosol_0)
   Genes: Ochrobactrum_A_rhizosphaerae_MAG_03__testmultiplegenomes.RAST.CDS.3168 or Ochrobactrum_A_rhizosphaerae_MAG_03__testmultiplegenomes.RAST.CDS.730

128. isotetradecanoyl-CDPdiacylglycerol:sn-glycerol-3-phosphate 3-phosphatidyltransferase (rxn10261_c0), EC 2.7.8.5
   Glycerol-3-phosphate + CDP-1,2-diisotetradecanoylglycerol ⇌ CMP + Diisotetradecanoylphosphatidylglycerophosphate  (cytosol_0)
   Genes: Ochrobactrum_A_rhizosphaerae_MAG_03__testmultiplegenomes.RAST.CDS.2360

129. Lysophospholipase L1 (2-acylglycerophosphotidate, n-C14:0) (periplasm) (rxn08797_c0), EC 3.1.1.5
   H2O + 1-tetradecanoyl-sn-glycerol 3-phosphate ⇌ H+ + Glycerol-3-phosphate + Myristic acid  (cytosol_0)
   Genes: Ochrobactrum_A_rhizosphaerae_MAG_03__testmultiplegenomes.RAST.CDS.3168 or Ochrobactrum_A_rhizosphaerae_MAG_03__testmultiplegenomes.RAST.CDS.730

130. Phosphatidylglycerol synthase (n-C12:0) (rxn09108_c0), EC 2.7.8.5
   Glycerol-3-phosphate + CDP-1,2-didodecanoylglycerol ⇌ CMP + Phosphatidylglycerophosphate didodecanoyl  (cytosol_0)
   Genes: Ochrobactrum_A_rhizosphaerae_MAG_03__testmultiplegenomes.RAST.CDS.2360

131. Phosphatidylglycerol synthase (n-C16:1) (rxn09112_c0), EC 2.7.8.5
   Glycerol-3-phosphate + CDP-1,2-dihexadec-9-enoylglycerol ⇌ CMP + Phosphatidylglycerophosphate dihexadec-9-enoyl  (cytosol_0)
   Genes: Ochrobactrum_A_rhizosphaerae_MAG_03__testmultiplegenomes.RAST.CDS.2360

132. Lysophospholipase L2 (2-acylglycerophosphoglycerol, n-C14:0) (rxn08846_c0), EC 3.1.1.5
   H2O + 2-Acyl-sn-glycero-3-phosphoglycerol tetradecanoyl ⇌ H+ + Glycerophosphoglycerol + Myristic acid  (cytosol_0)
   Genes: Ochrobactrum_A_rhizosphaerae_MAG_03__testmultiplegenomes.RAST.CDS.3168 or Ochrobactrum_A_rhizosphaerae_MAG_03__testmultiplegenomes.RAST.CDS.730

133. Lysophospholipase L2 (2-acylglycerophosphoglycerol, n-C12:0) (rxn08845_c0), EC 3.1.1.5
   H2O + 2-Acyl-sn-glycero-3-phosphoglycerol dodecanoyl ⇌ H+ + ddca + Glycerophosphoglycerol  (cytosol_0)
   Genes: Ochrobactrum_A_rhizosphaerae_MAG_03__testmultiplegenomes.RAST.CDS.3168 or Ochrobactrum_A_rhizosphaerae_MAG_03__testmultiplegenomes.RAST.CDS.730

134. Lysophospholipase L1 (2-acylglycerophosphoglycerol, n-C12:0) (periplasm) (rxn08810_c0), EC 3.1.1.5
   H2O + 1-Acyl-sn-glycero-3-phosphoglycerol dodecanoyl ⇌ H+ + ddca + Glycerophosphoglycerol  (cytosol_0)
   Genes: Ochrobactrum_A_rhizosphaerae_MAG_03__testmultiplegenomes.RAST.CDS.3168 or Ochrobactrum_A_rhizosphaerae_MAG_03__testmultiplegenomes.RAST.CDS.730

135. Lysophospholipase L1 (2-acylglycerophosphoglycerol, n-C18:0) (periplasm) (rxn08815_c0), EC 3.1.1.5
   H2O + 1-Acyl-sn-glycero-3-phosphoglycerol octadecanoyl ⇌ H+ + ocdca + Glycerophosphoglycerol  (cytosol_0)
   Genes: Ochrobactrum_A_rhizosphaerae_MAG_03__testmultiplegenomes.RAST.CDS.3168 or Ochrobactrum_A_rhizosphaerae_MAG_03__testmultiplegenomes.RAST.CDS.730

136. Lysophospholipase L2 (2-acylglycerophosphoglycerol, n-C18:0) (rxn08850_c0), EC 3.1.1.5
   H2O + 2-Acyl-sn-glycero-3-phosphoglycerol octadecanoyl ⇌ H+ + ocdca + Glycerophosphoglycerol  (cytosol_0)
   Genes: Ochrobactrum_A_rhizosphaerae_MAG_03__testmultiplegenomes.RAST.CDS.3168 or Ochrobactrum_A_rhizosphaerae_MAG_03__testmultiplegenomes.RAST.CDS.730

137. Lysophospholipase L1 (2-acylglycerophosphoglycerol, n-C14:1) (periplasm) (rxn08812_c0), EC 3.1.1.5
   H2O + 1-Acyl-sn-glycero-3-phosphoglycerol tetradec-7-enoyl ⇌ H+ + Glycerophosphoglycerol + tetradecenoate  (cytosol_0)
   Genes: Ochrobactrum_A_rhizosphaerae_MAG_03__testmultiplegenomes.RAST.CDS.3168 or Ochrobactrum_A_rhizosphaerae_MAG_03__testmultiplegenomes.RAST.CDS.730

138. Lysophospholipase L2 (2-acylglycerophosphoglycerol, n-C18:1) (rxn08851_c0), EC 3.1.1.5
   H2O + 2-Acyl-sn-glycero-3-phosphoglycerol octadec-11-enoyl ⇌ H+ + Glycerophosphoglycerol + octadecenoate  (cytosol_0)
   Genes: Ochrobactrum_A_rhizosphaerae_MAG_03__testmultiplegenomes.RAST.CDS.3168 or Ochrobactrum_A_rhizosphaerae_MAG_03__testmultiplegenomes.RAST.CDS.730

139. Lysophospholipase L1 (2-acylglycerophosphoglycerol, n-C14:0) (periplasm) (rxn08811_c0), EC 3.1.1.5
   H2O + 1-Acyl-sn-glycero-3-phosphoglycerol tetradecanoyl ⇌ H+ + Glycerophosphoglycerol + Myristic acid  (cytosol_0)
   Genes: Ochrobactrum_A_rhizosphaerae_MAG_03__testmultiplegenomes.RAST.CDS.3168 or Ochrobactrum_A_rhizosphaerae_MAG_03__testmultiplegenomes.RAST.CDS.730

140. Lysophospholipase L1 (2-acylglycerophosphoglycerol, n-C18:1) (periplasm) (rxn08816_c0), EC 3.1.1.5
   H2O + 1-Acyl-sn-glycero-3-phosphoglycerol octadec-11-enoyl ⇌ H+ + Glycerophosphoglycerol + octadecenoate  (cytosol_0)
   Genes: Ochrobactrum_A_rhizosphaerae_MAG_03__testmultiplegenomes.RAST.CDS.3168 or Ochrobactrum_A_rhizosphaerae_MAG_03__testmultiplegenomes.RAST.CDS.730

141. Lysophospholipase L2 (2-acylglycerophosphoglycerol, n-C16:1) (rxn08849_c0), EC 3.1.1.5
   H2O + 2-Acyl-sn-glycero-3-phosphoglycerol hexadec-9-enoyl ⇌ H+ + Glycerophosphoglycerol + hexadecenoate  (cytosol_0)
   Genes: Ochrobactrum_A_rhizosphaerae_MAG_03__testmultiplegenomes.RAST.CDS.3168 or Ochrobactrum_A_rhizosphaerae_MAG_03__testmultiplegenomes.RAST.CDS.730

142. fatty-acid--CoA ligase (hexadecenoate), peroxisomal (rxn09450_c0)
   ATP + CoA + hexadecenoate → PPi + AMP + Hexadecenoyl-CoA  (cytosol_0)
   Genes: Ochrobactrum_A_rhizosphaerae_MAG_03__testmultiplegenomes.RAST.CDS.1173 or Ochrobactrum_A_rhizosphaerae_MAG_03__testmultiplegenomes.RAST.CDS.2119 or Ochrobactrum_A_rhizosphaerae_MAG_03__testmultiplegenomes.RAST.CDS.4 or Ochrobactrum_A_rhizosphaerae_MAG_03__testmultiplegenomes.RAST.CDS.317

143. fatty-acid--CoA ligase (octadecenoate) (rxn09448_c0)
   ATP + CoA + octadecenoate → PPi + AMP + Octadecenoyl-CoA  (cytosol_0)
   Genes: Ochrobactrum_A_rhizosphaerae_MAG_03__testmultiplegenomes.RAST.CDS.2119 or Ochrobactrum_A_rhizosphaerae_MAG_03__testmultiplegenomes.RAST.CDS.1173 or Ochrobactrum_A_rhizosphaerae_MAG_03__testmultiplegenomes.RAST.CDS.4 or Ochrobactrum_A_rhizosphaerae_MAG_03__testmultiplegenomes.RAST.CDS.317

144. DNA replication (rxn13783_c0)
   → DNA replication  (cytosol_0)
   Genes: Ochrobactrum_A_rhizosphaerae_MAG_03__testmultiplegenomes.RAST.CDS.3087 or (Ochrobactrum_A_rhizosphaerae_MAG_03__testmultiplegenomes.RAST.CDS.1914 and Ochrobactrum_A_rhizosphaerae_MAG_03__testmultiplegenomes.RAST.CDS.241 and Ochrobactrum_A_rhizosphaerae_MAG_03__testmultiplegenomes.RAST.CDS.3069 and Ochrobactrum_A_rhizosphaerae_MAG_03__testmultiplegenomes.RAST.CDS.470 and (Ochrobactrum_A_rhizosphaerae_MAG_03__testmultiplegenomes.RAST.CDS.1851 or Ochrobactrum_A_rhizosphaerae_MAG_03__testmultiplegenomes.RAST.CDS.1614) and Ochrobactrum_A_rhizosphaerae_MAG_03__testmultiplegenomes.RAST.CDS.1053 and Ochrobactrum_A_rhizosphaerae_MAG_03__testmultiplegenomes.RAST.CDS.2239 and Ochrobactrum_A_rhizosphaerae_MAG_03__testmultiplegenomes.RAST.CDS.680 and Ochrobactrum_A_rhizosphaerae_MAG_03__testmultiplegenomes.RAST.CDS.3637 and Ochrobactrum_A_rhizosphaerae_MAG_03__testmultiplegenomes.RAST.CDS.69 and Ochrobactrum_A_rhizosphaerae_MAG_03__testmultiplegenomes.RAST.CDS.401 and Ochrobactrum_A_rhizosphaerae_MAG_03__testmultiplegenomes.RAST.CDS.765 and Ochrobactrum_A_rhizosphaerae_MAG_03__testmultiplegenomes.RAST.CDS.766) or Ochrobactrum_A_rhizosphaerae_MAG_03__testmultiplegenomes.RAST.CDS.2352 or Ochrobactrum_A_rhizosphaerae_MAG_03__testmultiplegenomes.RAST.CDS.10

145. Sulfate adenyltransferase (rxn09240_c0)
   H2O + ATP + GTP + Sulfate → Phosphate + PPi + GDP + H+ + APS  (cytosol_0)
   Genes: Ochrobactrum_A_rhizosphaerae_MAG_03__testmultiplegenomes.RAST.CDS.2617 and Ochrobactrum_A_rhizosphaerae_MAG_03__testmultiplegenomes.RAST.CDS.2618

146. AMP sulfite thioredoxin disulfide oxidoreductaseadenosine 5 phosphosulfate forming (rxn05256_c0), EC 1.8.4.10
   APS + trdrd → AMP + H+ + Sulfite + trdox  (cytosol_0)
   Genes: Ochrobactrum_A_rhizosphaerae_MAG_03__testmultiplegenomes.RAST.CDS.112

147. peptide-methionine:thioredoxin-disulfide S-oxidoreductase (rxn07438_c0), EC 1.8.4.12
   H2O + trdox + Peptide-L-methionine ⇌ trdrd + Peptide-L-methionine (R)-S-oxide  (cytosol_0)
   Genes: Ochrobactrum_A_rhizosphaerae_MAG_03__testmultiplegenomes.RAST.CDS.2115

148. hydrogen peroxide reductase (thioredoxin) (rxn09296_c0), EC 1.11.1.-
   H2O2 + trdrd → 2 H2O + trdox  (cytosol_0)
   Genes: Ochrobactrum_A_rhizosphaerae_MAG_03__testmultiplegenomes.RAST.CDS.804

149. 1-tetradecanoyl-sn-glycerol 3-phosphate O-acyltransferase (n-C14:0) (rxn08084_c0), EC 2.3.1.51
   H+ + Myristoyl-ACP + 1-tetradecanoyl-sn-glycerol 3-phosphate → ACP + 1,2-ditetradecanoyl-sn-glycerol 3-phosphate  (cytosol_0)
   Genes: Ochrobactrum_A_rhizosphaerae_MAG_03__testmultiplegenomes.RAST.CDS.3559 or Ochrobactrum_A_rhizosphaerae_MAG_03__testmultiplegenomes.RAST.CDS.3125 or Ochrobactrum_A_rhizosphaerae_MAG_03__testmultiplegenomes.RAST.CDS.346

150. CDP-diacylglycerol synthetase (n-C14:0) (rxn08307_c0), EC 2.7.7.41
   CTP + 1,2-ditetradecanoyl-sn-glycerol 3-phosphate → PPi + H+ + CDP-1,2-ditetradecanoylglycerol  (cytosol_0)
   Genes: Ochrobactrum_A_rhizosphaerae_MAG_03__testmultiplegenomes.RAST.CDS.3558 or Ochrobactrum_A_rhizosphaerae_MAG_03__testmultiplegenomes.RAST.CDS.578

151. isohexadecanoyl-phosphatidate cytidylyltransferase (rxn10225_c0), EC 2.7.7.41
   CTP + 1,2-diisohexadecanoyl-sn-glycerol 3-phosphate → PPi + H+ + CDP-1,2-diisohexadecanoylglycerol  (cytosol_0)
   Genes: Ochrobactrum_A_rhizosphaerae_MAG_03__testmultiplegenomes.RAST.CDS.578 or Ochrobactrum_A_rhizosphaerae_MAG_03__testmultiplegenomes.RAST.CDS.3558

152. 12-methyl-3-hydroxy-tetra-decanoyl-ACP hydro-lyase (rxn05377_c0), EC 4.2.1.0
   12-methyl-3-hydroxy-tetra-decanoyl-ACP ⇌ H2O + 12-methyl-trans-tetra-dec-2-enoyl-ACP  (cytosol_0)
   Genes: Ochrobactrum_A_rhizosphaerae_MAG_03__testmultiplegenomes.RAST.CDS.2815

153. 12-methyl-trans-tetra-dec-2-enoyl-ACP:NAD+ oxidoreductase (A-specific) (rxn05437_c0), EC 1.3.1.0
   NADH + H+ + 12-methyl-trans-tetra-dec-2-enoyl-ACP → NAD + 12-methyl-tetra-decanoyl-ACP  (cytosol_0)
   Genes: Ochrobactrum_A_rhizosphaerae_MAG_03__testmultiplegenomes.RAST.CDS.2817 or Ochrobactrum_A_rhizosphaerae_MAG_03__testmultiplegenomes.RAST.CDS.1279

154. 8-methyl-3-hydroxy-decanoyl-ACP hydro-lyase (rxn05369_c0), EC 4.2.1.0
   8-methyl-3-hydroxy-decanoyl-ACP ⇌ H2O + 8-methyl-trans-dec-2-enoyl-ACP  (cytosol_0)
   Genes: Ochrobactrum_A_rhizosphaerae_MAG_03__testmultiplegenomes.RAST.CDS.2815

155. 8-methyl-trans-dec-2-enoyl-ACP:NAD+ oxidoreductase (A-specific) (rxn05435_c0), EC 1.3.1.0
   NADH + H+ + 8-methyl-trans-dec-2-enoyl-ACP → NAD + 8-methyl-decanoyl-ACP  (cytosol_0)
   Genes: Ochrobactrum_A_rhizosphaerae_MAG_03__testmultiplegenomes.RAST.CDS.2817 or Ochrobactrum_A_rhizosphaerae_MAG_03__testmultiplegenomes.RAST.CDS.1279

156. Methyltransferase (rxn11944_c0), EC 2.1.1.-
   S-Adenosyl-L-methionine + Tetrahydropteroyltri-L-glutamate → S-Adenosyl-homocysteine + H+ + 5-Methyltetrahydropteroyltri-L-glutamate  (cytosol_0)
   Genes: Ochrobactrum_A_rhizosphaerae_MAG_03__testmultiplegenomes.RAST.CDS.3512

157. CDP-diacylglycerol synthetase (n-C14:1) (rxn08308_c0), EC 2.7.7.41
   CTP + 1,2-ditetradec-7-enoyl-sn-glycerol 3-phosphate → PPi + H+ + CDP-1,2-ditetradec-7-enoylglycerol  (cytosol_0)
   Genes: Ochrobactrum_A_rhizosphaerae_MAG_03__testmultiplegenomes.RAST.CDS.578 or Ochrobactrum_A_rhizosphaerae_MAG_03__testmultiplegenomes.RAST.CDS.3558

158. 5-methyl-3-hydroxy-hexanoyl-ACP hydro-lyase (rxn05386_c0), EC 4.2.1.0
   5-methyl-3-hydroxy-hexanoyl-ACP ⇌ H2O + 5-methyl-trans-hex-2-enoyl-ACP  (cytosol_0)
   Genes: Ochrobactrum_A_rhizosphaerae_MAG_03__testmultiplegenomes.RAST.CDS.574 or Ochrobactrum_A_rhizosphaerae_MAG_03__testmultiplegenomes.RAST.CDS.2815

159. 5-methyl-trans-hex-2-enoyl-ACP:NAD+ oxidoreductase (A-specific) (rxn05439_c0), EC 1.3.1.0
   NADH + H+ + 5-methyl-trans-hex-2-enoyl-ACP → NAD + 5-methyl-hexanoyl-ACP  (cytosol_0)
   Genes: Ochrobactrum_A_rhizosphaerae_MAG_03__testmultiplegenomes.RAST.CDS.2817 or Ochrobactrum_A_rhizosphaerae_MAG_03__testmultiplegenomes.RAST.CDS.1279

160. Branched chain acyl CoA dehydrogenase (rxn02270_c0), EC 1.3.99.12
   FADH2 + Tiglyl-CoA → FAD + H+ + 2-Methylbutyryl-CoA  (cytosol_0)
   Genes: Ochrobactrum_A_rhizosphaerae_MAG_03__testmultiplegenomes.RAST.CDS.1719

161. 7-methyl-3-hydroxy-octanoyl-ACP hydro-lyase (rxn05390_c0), EC 4.2.1.0
   7-methyl-3-hydroxy-octanoyl-ACP ⇌ H2O + 7-methyl-trans-oct-2-enoyl-ACP  (cytosol_0)
   Genes: Ochrobactrum_A_rhizosphaerae_MAG_03__testmultiplegenomes.RAST.CDS.574 or Ochrobactrum_A_rhizosphaerae_MAG_03__testmultiplegenomes.RAST.CDS.2815

162. 7-methyl-trans-oct-2-enoyl-ACP:NAD+ oxidoreductase (A-specific) (rxn05440_c0), EC 1.3.1.0
   NADH + H+ + 7-methyl-trans-oct-2-enoyl-ACP → NAD + 7-methyl-octanoyl-ACP  (cytosol_0)
   Genes: Ochrobactrum_A_rhizosphaerae_MAG_03__testmultiplegenomes.RAST.CDS.2817 or Ochrobactrum_A_rhizosphaerae_MAG_03__testmultiplegenomes.RAST.CDS.1279

163. ATP L selenomethione S adenosyltransferase (rxn03264_c0), EC 2.5.1.6
   H2O + ATP + Selenomethionine → Phosphate + PPi + H+ + Se-Adenosylselenomethionine  (cytosol_0)
   Genes: Ochrobactrum_A_rhizosphaerae_MAG_03__testmultiplegenomes.RAST.CDS.3118

164. methionyl aminopeptidase (rxn12638_c0)
   H2O + gly-pro-L → Glycine + L-Proline  (cytosol_0)
   Genes: (Ochrobactrum_A_rhizosphaerae_MAG_03__testmultiplegenomes.RAST.CDS.522 or Ochrobactrum_A_rhizosphaerae_MAG_03__testmultiplegenomes.RAST.CDS.2748) or Ochrobactrum_A_rhizosphaerae_MAG_03__testmultiplegenomes.RAST.CDS.2069 or Ochrobactrum_A_rhizosphaerae_MAG_03__testmultiplegenomes.RAST.CDS.2350 or Ochrobactrum_A_rhizosphaerae_MAG_03__testmultiplegenomes.RAST.CDS.2806

165. proline oxidase (rxn13741_c0), EC 1.5.1.2
   L-Proline + Ubiquinone-8 → H+ + 1-Pyrroline-5-carboxylate + Ubiquinol-8  (cytosol_0)
   Genes: Ochrobactrum_A_rhizosphaerae_MAG_03__testmultiplegenomes.RAST.CDS.1656

166. FACOAL150(anteiso) (rxn05248_c0), EC 6.2.1.3
   ATP + CoA + fa4 → PPi + AMP + fa4coa  (cytosol_0)
   Genes: Ochrobactrum_A_rhizosphaerae_MAG_03__testmultiplegenomes.RAST.CDS.1173 or Ochrobactrum_A_rhizosphaerae_MAG_03__testmultiplegenomes.RAST.CDS.2119 or Ochrobactrum_A_rhizosphaerae_MAG_03__testmultiplegenomes.RAST.CDS.4 or Ochrobactrum_A_rhizosphaerae_MAG_03__testmultiplegenomes.RAST.CDS.317

167. isotetradecanoyl-phosphatidate cytidylyltransferase (rxn10222_c0), EC 2.7.7.41
   CTP + 1,2-diisotetradecanoyl-sn-glycerol 3-phosphate → PPi + H+ + CDP-1,2-diisotetradecanoylglycerol  (cytosol_0)
   Genes: Ochrobactrum_A_rhizosphaerae_MAG_03__testmultiplegenomes.RAST.CDS.3558 or Ochrobactrum_A_rhizosphaerae_MAG_03__testmultiplegenomes.RAST.CDS.578

168. 3-hydroxyacyl-[acyl-carrier-protein] dehydratase (n-C4:0) (rxn07981_c0), EC 4.2.1.58
   (R)-3-Hydroxyacyl-[acyl-carrier protein] ⇌ H2O + But-2-enoyl-[acyl-carrier protein]  (cytosol_0)
   Genes: Ochrobactrum_A_rhizosphaerae_MAG_03__testmultiplegenomes.RAST.CDS.2815

169. 14-methyl-trans-pentadec-2-enoyl-ACP:NAD+ oxidoreductase (A-specific) (rxn05450_c0), EC 1.3.1.0
   NADH + H+ + 14-methyl-trans-pentadec-2-enoyl-ACP → NAD + 14-methyl-pentadecanoyl-ACP  (cytosol_0)
   Genes: Ochrobactrum_A_rhizosphaerae_MAG_03__testmultiplegenomes.RAST.CDS.2817 or Ochrobactrum_A_rhizosphaerae_MAG_03__testmultiplegenomes.RAST.CDS.1279

170. 10-methyl-trans-undec-2-enoyl-ACP:NAD+ oxidoreductase (A-specific) (rxn05448_c0), EC 1.3.1.0
   NADH + H+ + 10-methyl-trans-undec-2-enoyl-ACP → NAD + 10-methyl-undecanoyl-ACP  (cytosol_0)
   Genes: Ochrobactrum_A_rhizosphaerae_MAG_03__testmultiplegenomes.RAST.CDS.2817 or Ochrobactrum_A_rhizosphaerae_MAG_03__testmultiplegenomes.RAST.CDS.1279

171. 6-methyl-trans-hept-2-enoyl-ACP:NAD+ oxidoreductase (A-specific) (rxn05446_c0), EC 1.3.1.0
   NADH + H+ + 6-methyl-trans-hept-2-enoyl-ACP → NAD + 6-methyl-heptanoyl-ACP  (cytosol_0)
   Genes: Ochrobactrum_A_rhizosphaerae_MAG_03__testmultiplegenomes.RAST.CDS.1279 or Ochrobactrum_A_rhizosphaerae_MAG_03__testmultiplegenomes.RAST.CDS.2817

172. 11-methyl-3-hydroxy-dodecanoyl-ACP hydro-lyase (rxn05398_c0), EC 4.2.1.0
   11-methyl-3-hydroxy-dodecanoyl-ACP ⇌ H2O + 11-methyl-trans-dodec-2-enoyl-ACP  (cytosol_0)
   Genes: Ochrobactrum_A_rhizosphaerae_MAG_03__testmultiplegenomes.RAST.CDS.2815 or Ochrobactrum_A_rhizosphaerae_MAG_03__testmultiplegenomes.RAST.CDS.574

173. 11-methyl-trans-dodec-2-enoyl-ACP:NAD+ oxidoreductase (A-specific) (rxn05442_c0), EC 1.3.1.0
   NADH + H+ + 11-methyl-trans-dodec-2-enoyl-ACP → NAD + 11-methyl-dodecanoyl-ACP  (cytosol_0)
   Genes: Ochrobactrum_A_rhizosphaerae_MAG_03__testmultiplegenomes.RAST.CDS.1279 or Ochrobactrum_A_rhizosphaerae_MAG_03__testmultiplegenomes.RAST.CDS.2817

174. guanylate kinase (GMP:dATP) (rxn09562_c0)
   H+ + dATP + GMP ⇌ GDP + dADP  (cytosol_0)
   Genes: Ochrobactrum_A_rhizosphaerae_MAG_03__testmultiplegenomes.RAST.CDS.3595

175. 6-methyl-3-hydroxy-octanoyl-ACP hydro-lyase (rxn05365_c0), EC 4.2.1.0
   6-methyl-3-hydroxy-octanoyl-ACP ⇌ H2O + 6-methyl-trans-oct-2-enoyl-ACP  (cytosol_0)
   Genes: Ochrobactrum_A_rhizosphaerae_MAG_03__testmultiplegenomes.RAST.CDS.2815

176. 6-methyl-trans-oct-2-enoyl-ACP:NAD+ oxidoreductase (A-specific) (rxn05434_c0), EC 1.3.1.0
   NADH + H+ + 6-methyl-trans-oct-2-enoyl-ACP → NAD + 6-methyl-octanoyl-ACP  (cytosol_0)
   Genes: Ochrobactrum_A_rhizosphaerae_MAG_03__testmultiplegenomes.RAST.CDS.1279 or Ochrobactrum_A_rhizosphaerae_MAG_03__testmultiplegenomes.RAST.CDS.2817

177. RNA transcription (rxn13784_c0)
   → RNA transcription  (cytosol_0)
   Genes: Ochrobactrum_A_rhizosphaerae_MAG_03__testmultiplegenomes.RAST.CDS.3142 and Ochrobactrum_A_rhizosphaerae_MAG_03__testmultiplegenomes.RAST.CDS.864 and Ochrobactrum_A_rhizosphaerae_MAG_03__testmultiplegenomes.RAST.CDS.3115 and Ochrobactrum_A_rhizosphaerae_MAG_03__testmultiplegenomes.RAST.CDS.2324

178. 3-hydroxyacyl-[acyl-carrier-protein] dehydratase (n-C12:1) (rxn07976_c0), EC 4.2.1.61
   (R)-3-hydroxy-cis-dodec-5-enoyl-[acyl-carrier protein] ⇌ H2O + trans-3-cis-5-dodecenoyl-[acyl-carrier protein]  (cytosol_0)
   Genes: Ochrobactrum_A_rhizosphaerae_MAG_03__testmultiplegenomes.RAST.CDS.2815 or Ochrobactrum_A_rhizosphaerae_MAG_03__testmultiplegenomes.RAST.CDS.574